Transport, extracellular in Enterococcus faecalis UAA409 (part 2 of 2)
Subsystem of AGORA2 Enterococcus faecalis UAA409, a genome-scale metabolic model of Enterococcus faecalis UAA409, version 2.01. It holds 177 reactions and 184 genes.

- ATP [cytosol] + Glycylproline [extracellular space] + H2O [cytosol] => ADP [cytosol] + Glycylproline [cytosol] + H+ [cytosol] + phosphate [cytosol]. Glycyl-L-proline transport via ABC system, encoded by (UIU_RS04400 or UIU_RS06755) or (UIU_RS04410 or UIU_RS06745) or UIU_RS04395 or (UIU_RS04415 or UIU_RS06305 or UIU_RS04685 or UIU_RS11125 or UIU_RS17245 or UIU_RS14610 or UIU_RS04495 or UIU_RS09785 or UIU_RS06730).
- ATP [cytosol] + Glycyl-L-tyrosine [extracellular space] + H2O [cytosol] => ADP [cytosol] + Glycyl-L-tyrosine [cytosol] + H+ [cytosol] + phosphate [cytosol]. Glycyl-L-tyrosine transport via ABC system, encoded by (UIU_RS04400 or UIU_RS06755) or (UIU_RS04410 or UIU_RS06745) or UIU_RS04395 or (UIU_RS14610 or UIU_RS09785 or UIU_RS06730 or UIU_RS04495 or UIU_RS11125 or UIU_RS17245 or UIU_RS04415 or UIU_RS04685 or UIU_RS06305).
- Glycine [extracellular space] + H+ [extracellular space] <=> Glycine [cytosol] + H+ [cytosol]. Glycine Reversible Transport via Proton Symport, encoded by 1158637.3.853_7.peg.
- Guanine [extracellular space] + H+ [extracellular space] => Guanine [cytosol] + H+ [cytosol]. guanine transport in via proton symport, no gene assigned.
- H2O [extracellular space] <=> H2O [cytosol]. H2O Transport via Diffusion, no gene assigned.
- ATP [cytosol] + H2O [cytosol] + Protoheme [extracellular space] => ADP [cytosol] + H+ [cytosol] + Protoheme [cytosol] + phosphate [cytosol]. Heme transport via ABC system (EC 3.6.3.41), no gene assigned.
- ATP [cytosol] + H2O [cytosol] + Hg2+ [cytosol] => ADP [cytosol] + H+ [cytosol] + Hg2+ [extracellular space] + phosphate [cytosol]. Mercury (Hg+2) ABC transporter, encoded by UIU_RS09210 or UIU_RS16085 or UIU_RS06575 or UIU_RS06075 or UIU_RS14140.
- H+ [extracellular space] + L-histidine [extracellular space] <=> H+ [cytosol] + L-histidine [cytosol]. L-histidine reversible transport via proton symport, no gene assigned.
- 4-Amino-5-hydroxymethyl-2-methylpyrimidine [extracellular space] + ATP [cytosol] + H2O [cytosol] => 4-Amino-5-hydroxymethyl-2-methylpyrimidine [cytosol] + ADP [cytosol] + H+ [cytosol] + phosphate [cytosol]. Hydroxymethylpyrimidine transport via ABC, encoded by 1158637.3.2254_28.peg or 1158637.3.2255_29.peg or 1158637.3.2256_26.peg.
- Hypoxanthine [extracellular space] <=> Hypoxanthine [cytosol]. Hypoxanthine Transport, encoded by UIU_RS07380 or UIU_RS15350.
- H+ [extracellular space] + L-isoleucine [extracellular space] <=> H+ [cytosol] + L-isoleucine [cytosol]. L-isoleucine reversible transport via proton symport, encoded by UIU_RS16480.
- L-isoleucine [extracellular space] + Sodium [extracellular space] => L-isoleucine [cytosol] + Sodium [cytosol]. Transport of L-Isoleucine  via Sodium Symport, encoded by 1158637.3.2563_27.peg.
- H+ [extracellular space] + Lactulose [extracellular space] <=> H+ [cytosol] + Lactulose [cytosol]. Lactulose transport via proton symport, no gene assigned.
- Lactose [extracellular space] + Phosphoenolpyruvate [cytosol] => Lactose 6-phosphate [cytosol] + Pyruvate [cytosol]. Lactose transport via PEP:Pyr PTS (EC 2.8.3.1), encoded by UIU_RS05235 or UIU_RS05230 or UIU_RS05235.
- H+ [extracellular space] + L-leucine [extracellular space] <=> H+ [cytosol] + L-leucine [cytosol]. L-leucine reversible transport via proton symport, encoded by UIU_RS16480.
- L-leucine [extracellular space] + Sodium [extracellular space] => L-leucine [cytosol] + Sodium [cytosol]. Transport of L-Leucine via Sodium Symport, encoded by 1158637.3.2563_27.peg.
- H+ [extracellular space] + L-lysine [extracellular space] <=> H+ [cytosol] + L-lysine [cytosol]. L-lysine reversible transport via proton symport, encoded by 1158637.3.2559_27.peg or 1158637.3.2560_25.peg.
- H+ [extracellular space] + L-lactate [extracellular space] <=> H+ [cytosol] + L-lactate [cytosol]. L-Lactate Reversible Transport via Proton Symport, no gene assigned.
- ATP [cytosol] + H2O [cytosol] + Maltohexaose [extracellular space] => ADP [cytosol] + H+ [cytosol] + Maltohexaose [cytosol] + phosphate [cytosol]. maltohexaose transport via ABC system, encoded by UIU_RS08940 or UIU_RS08935 or UIU_RS08945.
- ATP [cytosol] + H2O [cytosol] + maltotriose [extracellular space] => ADP [cytosol] + H+ [cytosol] + maltotriose [cytosol] + phosphate [cytosol]. Maltotriose transport via ABC system (EC 3.6.3), encoded by UIU_RS08945 and unknown gene and UIU_RS08935 and UIU_RS08940.
- ATP [cytosol] + H2O [cytosol] + Maltose [extracellular space] => ADP [cytosol] + H+ [cytosol] + Maltose [cytosol] + phosphate [cytosol]. maltose transport via ABC system (EC 3.6.3.19), encoded by (UIU_RS12770 and UIU_RS12765 and UIU_RS12775) or UIU_RS06885 or (UIU_RS08945 and UIU_RS08935 and UIU_RS08940).
- Maltose [extracellular space] + Phosphoenolpyruvate [cytosol] => Maltose 6-phosphate [cytosol] + Pyruvate [cytosol]. maltose transport via PEP:Pyr PTS, encoded by (UIU_RS06980 or UIU_RS17405) and unknown gene and UIU_RS05850 and (UIU_RS17405 or UIU_RS06980).
- H+ [extracellular space] + L-malate [extracellular space] <=> H+ [cytosol] + L-malate [cytosol]. L-malate reversible transport via proton symport, no gene assigned.
- ATP [cytosol] + H2O [cytosol] + D-Mannose [extracellular space] => ADP [cytosol] + H+ [cytosol] + D-Mannose [cytosol] + phosphate [cytosol]. mannose transport via ABC transporter, no gene assigned.
- D-Mannose [extracellular space] + Phosphoenolpyruvate [cytosol] => D-Mannose 6-phosphate [cytosol] + Pyruvate [cytosol]. D-mannose transport via PEP:Pyr PTS, encoded by (UIU_RS17430 or UIU_RS11745 or UIU_RS03900 or UIU_RS04740) or ((UIU_RS04720 or UIU_RS17440 or UIU_RS11760) and unknown gene and UIU_RS05850 and (UIU_RS15600 or UIU_RS04730 or UIU_RS17445 or UIU_RS11755 or UIU_RS17440) and (UIU_RS17435 or UIU_RS11750 or UIU_RS03905 or UIU_RS04735)).
- ATP [cytosol] + H2O [cytosol] + L-methionyl-L-alanine [extracellular space] => ADP [cytosol] + H+ [cytosol] + L-methionyl-L-alanine [cytosol] + phosphate [cytosol]. L-methionyl-L-alanine transport via ABC system, encoded by (UIU_RS04400 or UIU_RS06755) or (UIU_RS06745 or UIU_RS04410) or UIU_RS04395 or (UIU_RS14610 or UIU_RS06730 or UIU_RS09785 or UIU_RS04495 or UIU_RS11125 or UIU_RS17245 or UIU_RS04415 or UIU_RS04685 or UIU_RS06305).
- ATP [cytosol] + H2O [cytosol] + D-Methionine [extracellular space] => ADP [cytosol] + H+ [cytosol] + D-Methionine [cytosol] + phosphate [cytosol]. D-methionine transport via ABC system, encoded by unknown gene and (UIU_RS12380 or UIU_RS13710) and (UIU_RS03975 or UIU_RS13705 or UIU_RS12375).
- ATP [cytosol] + H2O [cytosol] + L-Methionine Sulfoxide [extracellular space] => ADP [cytosol] + H+ [cytosol] + L-Methionine Sulfoxide [cytosol] + phosphate [cytosol]. L-methionine S-oxide transport via ABC system, encoded by (UIU_RS12375 or UIU_RS13705 or UIU_RS03975) and (UIU_RS12380 or UIU_RS13710) and unknown gene.
- ATP [cytosol] + H2O [cytosol] + L-methionine-R-sulfoxide [extracellular space] => ADP [cytosol] + H+ [cytosol] + L-methionine-R-sulfoxide [cytosol] + phosphate [cytosol]. L-methionine R-oxide transport via ABC system, encoded by (UIU_RS13710 or UIU_RS12380) and (UIU_RS12375 or UIU_RS13705 or UIU_RS03975) and unknown gene.
- ATP [cytosol] + H2O [cytosol] + L-methionine [extracellular space] => ADP [cytosol] + H+ [cytosol] + L-methionine [cytosol] + phosphate [cytosol]. L-methionine transport via ABC system, encoded by 1158637.3.1772_25.peg or 1158637.3.1774_23.peg or 1158637.3.1781_28.peg or 1158637.3.1782_27.peg or 1158637.3.1783_26.peg or 1158637.3.2037_25.peg or 1158637.3.2039_23.peg or 1158637.3.850_23.peg or 1158637.3.87_23.peg or 1158637.3.89_25.peg.
- Menaquinone 8 [cytosol] <=> Menaquinone 8 [extracellular space]. Menaquinone Secretion/ Uptake (Menaquinone 8), no gene assigned.
- D-Mannitol [extracellular space] + Phosphoenolpyruvate [cytosol] => D-Mannitol 1-phosphate [cytosol] + Pyruvate [cytosol]. mannitol transport via PEP:Pyr PTS, encoded by (UIU_RS15815 or UIU_RS15830) and UIU_RS05850 and (UIU_RS15820 or UIU_RS15840) and (UIU_RS15840 or UIU_RS15820) and unknown gene.
- ATP [cytosol] + H2O [cytosol] + Mn2+ [extracellular space] => ADP [cytosol] + H+ [cytosol] + Mn2+ [cytosol] + phosphate [cytosol]. manganese transport via ABC system (EC 3.6.3.35), encoded by unknown gene and UIU_RS12345 and UIU_RS12355 and UIU_RS12350.
- H+ [extracellular space] + Mn2+ [extracellular space] => H+ [cytosol] + Mn2+ [cytosol]. manganese transport in via proton symport, encoded by UIU_RS11525 or UIU_RS07540.
- Menaquinone 7 [cytosol] => Menaquinone 7 [extracellular space]. Menaquinone 7 secretion, no gene assigned.
- 5-Methyltetrahydrofolate [cytosol] => 5-Methyltetrahydrofolate [extracellular space]. Transport of Thf, Extracellular, no gene assigned.
- ATP [cytosol] + H2O [cytosol] + Nicotinate [extracellular space] => ADP [cytosol] + H+ [cytosol] + Nicotinate [cytosol] + phosphate [cytosol]. Nicotinic acid transport in via ABC transporter, encoded by 1158637.3.693.peg.
- H+ [extracellular space] + Sodium [cytosol] <=> H+ [cytosol] + Sodium [extracellular space]. Sodium Proton Antiporter (H:Na Is 1:1), encoded by (UIU_RS10100 or UIU_RS16095) or (unknown gene and (UIU_RS16095 or UIU_RS10100)).
- Ammonium [extracellular space] <=> Ammonium [cytosol]. Transport of Ammonium ion (EC 3.2.1.18), no gene assigned.
- NMN [extracellular space] => NMN [cytosol]. NMN permease, encoded by 1158637.3.506_8.peg.
- O2 [extracellular space] => O2 [cytosol]. O2 transport in via diffusion, no gene assigned.
- ATP [cytosol] + H2O [cytosol] + Lead [cytosol] => ADP [cytosol] + H+ [cytosol] + Lead [extracellular space] + phosphate [cytosol]. Lead (Pb+2) ABC transporter, encoded by UIU_RS14140 or UIU_RS06075 or UIU_RS16085 or UIU_RS06575 or UIU_RS09210.
- ATP [cytosol] + H2O [cytosol] + phosphate [extracellular space] => ADP [cytosol] + H+ [cytosol] + 2 phosphate [cytosol]. phosphate transport via ABC system (EC 3.6.3.27), encoded by (UIU_RS10710 or UIU_RS10980) and UIU_RS10970 and UIU_RS10975 and (UIU_RS10965 or UIU_RS10960).
- H+ [extracellular space] + phosphate [extracellular space] <=> H+ [cytosol] + phosphate [cytosol]. Transport of Orthophosphate (EC 3.2.1.18), encoded by UIU_RS13460.
- ATP [cytosol] + H2O [cytosol] + (R)-Pantothenate [extracellular space] => ADP [cytosol] + H+ [cytosol] + phosphate [cytosol] + (R)-Pantothenate [cytosol]. Pantothenate transport via ECF transporter, encoded by 1158637.3.2150.peg.
- H+ [cytosol] + Diphosphate [cytosol] => H+ [extracellular space] + Diphosphate [extracellular space]. Diphosphate export via proton symport, encoded by UIU_RS13460.
- ATP [cytosol] + H2O [cytosol] + L-proline [extracellular space] => ADP [cytosol] + H+ [cytosol] + phosphate [cytosol] + L-proline [cytosol]. L-proline transport via ABC system, encoded by UIU_RS05635 or UIU_RS05640.
- ATP [cytosol] + H2O [cytosol] + Putrescine [extracellular space] => ADP [cytosol] + H+ [cytosol] + phosphate [cytosol] + Putrescine [cytosol]. Putrescine-ABC transport (EC 3.6.3.31), encoded by unknown gene and (UIU_RS08325 or UIU_RS14250) and (UIU_RS08315 or UIU_RS14255) and (UIU_RS14260 or UIU_RS08310) and unknown genes and (UIU_RS14265 or UIU_RS08320).
- ATP [cytosol] + H2O [cytosol] + Pyridoxamine [extracellular space] => ADP [cytosol] + H+ [cytosol] + phosphate [cytosol] + Pyridoxamine [cytosol]. Pyridoxamine transport via ECF transporter, no gene assigned.
- ATP [cytosol] + H2O [cytosol] + Pyridoxine [extracellular space] => ADP [cytosol] + H+ [cytosol] + phosphate [cytosol] + Pyridoxine [cytosol]. Pyridoxine transport via ECF transporter, no gene assigned.
- ATP [cytosol] + H2O [cytosol] + Pyridoxal [extracellular space] => ADP [cytosol] + H+ [cytosol] + phosphate [cytosol] + Pyridoxal [cytosol]. Pyridoxal transport via ECF transporter, no gene assigned.
- ATP [cytosol] + H2O [cytosol] + Ubiquinone-8 [extracellular space] => ADP [cytosol] + H+ [cytosol] + phosphate [cytosol] + Ubiquinone-8 [cytosol]. Ubiquinone-8 uptake via ABC transporter, no gene assigned.
- R406 [cytosol] => R406 [extracellular space]. beta-glucuronidase reaction product export R406, no gene assigned.
- H+ [extracellular space] + R788 (Fostamatinib) [extracellular space] => H+ [cytosol] + R788 (Fostamatinib) [cytosol]. R788 (Fostamatinib) transport in via proton symport, no gene assigned.
- H+ [extracellular space] + Riboflavin [extracellular space] => H+ [cytosol] + Riboflavin [cytosol]. riboflavin transport in via proton symport, encoded by UIU_RS09940.
- Riboflavin [extracellular space] <=> Riboflavin [cytosol]. Postulated Transport Reaction, encoded by 1158637.3.1113.peg.
- ATP [cytosol] + H2O [cytosol] + Riboflavin [extracellular space] => ADP [cytosol] + H+ [cytosol] + phosphate [cytosol] + Riboflavin [cytosol]. Riboflavin Transport (ATP Dependent), encoded by 1158637.3.1286.peg.
- Phosphoenolpyruvate [cytosol] + Salicin [extracellular space] => Pyruvate [cytosol] + Salicin 6-phosphate [cytosol]. salicin transport via PEP:Pyr PTS, encoded by unknown gene and (UIU_RS14020 or UIU_RS10250 or UIU_RS16220) and (UIU_RS14020 or UIU_RS10250 or UIU_RS16220) and (UIU_RS10250 or UIU_RS14020 or UIU_RS16220) and UIU_RS05850.
- Phosphoenolpyruvate [cytosol] + D-glucitol [extracellular space] => Pyruvate [cytosol] + D-Sorbitol 6-phosphate [cytosol]. D sorbitol transport via PEPPyr PTS, encoded by UIU_RS17670 and unknown gene and UIU_RS17660 and UIU_RS17665 and UIU_RS05850.
- H+ [extracellular space] + L-serine [extracellular space] <=> H+ [cytosol] + L-serine [cytosol]. L-serine reversible transport via proton symport, no gene assigned.
- H+ [extracellular space] + sulfate [extracellular space] <=> H+ [cytosol] + sulfate [cytosol]. sulfate transport in via proton symport, encoded by UIU_RS04905 or UIU_RS06800.
- ATP [cytosol] + H2O [cytosol] + Spermidine [extracellular space] => ADP [cytosol] + H+ [cytosol] + phosphate [cytosol] + Spermidine [cytosol]. spermidine transport via ABC system (EC 3.6.3.31), encoded by (UIU_RS14260 or UIU_RS08310) and unknown gene and (UIU_RS08315 or UIU_RS14255) and (UIU_RS14250 or UIU_RS08325) and unknown genes and (UIU_RS08320 or UIU_RS14265).
- H+ [extracellular space] + Succinate [extracellular space] <=> H+ [cytosol] + Succinate [cytosol]. succinate transport via proton symport, no gene assigned.
- Phosphoenolpyruvate [cytosol] + Sucrose [extracellular space] => Pyruvate [cytosol] + Sucrose 6-phosphate [cytosol]. sucrose transport via PEP:Pyr PTS (EC 2.7.1.69), encoded by (UIU_RS10220 or UIU_RS13425) and (UIU_RS10220 or UIU_RS13425) and UIU_RS05850 and unknown gene.
- 5,6,7,8-Tetrahydrofolate [cytosol] => 5,6,7,8-Tetrahydrofolate [extracellular space]. Tetrahydrofolate secretion, no gene assigned.
- ATP [cytosol] + H2O [cytosol] + Thiamin [extracellular space] => ADP [cytosol] + H+ [cytosol] + phosphate [cytosol] + Thiamin [cytosol]. thiamine transport via ABC system, encoded by 1158637.3.222.peg.
- H+ [cytosol] + Thiamin [extracellular space] <=> H+ [extracellular space] + Thiamin [cytosol]. Thiamine Transport in via Proton Antiport, encoded by UIU_RS03650.
- H+ [extracellular space] + L-threonine [extracellular space] <=> H+ [cytosol] + L-threonine [cytosol]. L-threonine reversible transport via proton symport, no gene assigned.
- H+ [extracellular space] + Trimethylamine N-oxide [extracellular space] <=> H+ [cytosol] + Trimethylamine N-oxide [cytosol]. Trimethylamine N-oxide transport via proton symport, reversible, no gene assigned.
- H+ [extracellular space] + trimethylamine [extracellular space] <=> H+ [cytosol] + trimethylamine [cytosol]. Trimethylamine transport via proton symport, reversible, no gene assigned.
- Phosphoenolpyruvate [cytosol] + Trehalose [extracellular space] => Pyruvate [cytosol] + alpha,alpha-Trehalose 6-phosphate [cytosol]. trehalose transport via PEP:Pyr PTS (EC 2.7.1.69), encoded by unknown gene and UIU_RS12725 and UIU_RS12725 and UIU_RS05850.
- H+ [extracellular space] + L-tryptophan [extracellular space] <=> H+ [cytosol] + L-tryptophan [cytosol]. L-tryptophan reversible transport via proton symport, no gene assigned.
- H+ [extracellular space] + Tyramine [extracellular space] <=> H+ [cytosol] + Tyramine [cytosol]. Tyramine transport in via proton symport reversible, no gene assigned.
- H+ [extracellular space] + L-tyrosine [extracellular space] <=> H+ [cytosol] + L-tyrosine [cytosol]. L-tyrosine reversible transport via proton symport, encoded by 1158637.3.392.peg.
- H+ [extracellular space] + uracil [extracellular space] => H+ [cytosol] + uracil [cytosol]. uracil transport in via proton symport, encoded by UIU_RS03650 or UIU_RS10785.
- H+ [extracellular space] + L-valine [extracellular space] <=> H+ [cytosol] + L-valine [cytosol]. L-valine reversible transport via proton symport, encoded by UIU_RS16480.
- Sodium [extracellular space] + L-valine [extracellular space] => Sodium [cytosol] + L-valine [cytosol]. L-Valine Transport in via Sodium Symport, encoded by 1158637.3.2563_27.peg.
- H+ [extracellular space] + Xanthine [extracellular space] => H+ [cytosol] + Xanthine [cytosol]. xanthine transport in via proton symport, encoded by 1158637.3.1885.peg.
- ATP [cytosol] + H2O [cytosol] + Zinc [extracellular space] => ADP [cytosol] + H+ [cytosol] + phosphate [cytosol] + Zinc [cytosol]. zinc transport via ABC system (EC 3.6.3.5), encoded by UIU_RS17275 and UIU_RS17270 and UIU_RS17280.
- L-glutamate [extracellular space] + Sodium [extracellular space] => L-glutamate [cytosol] + Sodium [cytosol]. Major Facilitator (Mfs) Tcdb:2.A.18.6.3, encoded by UIU_RS15935.
- Chloride [extracellular space] <=> Chloride [cytosol]. Major Facilitator(MFS) TCDB:2.A.1.14.6, encoded by UIU_RS04890.
- 7-Aminoclonazepam [extracellular space] <=> 7-Aminoclonazepam [cytosol]. 7-Aminoclonazepam transport, reversible, hypothetical reaction, no gene assigned.
- 7-Amino Nitrozepam [extracellular space] <=> 7-Amino Nitrozepam [cytosol]. 7-Amino Nitrozepam transport, reversible, hypothetical reaction, no gene assigned.
- Chloramphenicol [extracellular space] <=> Chloramphenicol [cytosol]. Chloramphenicol transport, reversible, hypothetical reaction, no gene assigned.
- Clonazepam [extracellular space] <=> Clonazepam [cytosol]. Clonazepam transport, reversible, hypothetical reaction, no gene assigned.
- Nitrosochloramphenicol [extracellular space] <=> Nitrosochloramphenicol [cytosol]. Nitrosochloramphenicol transport, reversible, hypothetical reaction, no gene assigned.
- Nitrazepam, Benzalin, Neozepam [extracellular space] <=> Nitrazepam, Benzalin, Neozepam [cytosol]. Nitrazepam transport, reversible, hypothetical reaction, no gene assigned.
- ATP [cytosol] + Cu2+ [extracellular space] + H2O [cytosol] => ADP [cytosol] + Cu2+ [cytosol] + H+ [cytosol] + phosphate [cytosol]. Copper transport via ABC system (EC 3.6.3.4), encoded by UIU_RS09210 or UIU_RS16085 or UIU_RS06575 or UIU_RS06075 or UIU_RS14140.
- ATP [cytosol] + Cu2+ [cytosol] + H2O [cytosol] => ADP [cytosol] + Cu2+ [extracellular space] + H+ [cytosol] + phosphate [cytosol]. Copper export via ATPase (EC 3.6.3, 3.6.3.4), encoded by UIU_RS06075 or UIU_RS14140 or UIU_RS09210 or UIU_RS06575 or UIU_RS16085.
- potassium [extracellular space] <=> potassium [cytosol]. potassium transport via uniport reversible (facilitated diffusion), no gene assigned.
- H+ [extracellular space] + potassium [cytosol] => H+ [cytosol] + potassium [extracellular space]. potassium proton antiporter irreversible, encoded by UIU_RS16100 or UIU_RS15230.
- ATP [cytosol] + H2O [cytosol] + magnesium [extracellular space] => ADP [cytosol] + H+ [cytosol] + magnesium [cytosol] + phosphate [cytosol]. magnesium transport via ABC system (EC 3.6.3.2), no gene assigned.
- magnesium [cytosol] <=> magnesium [extracellular space]. magnesium transport in/out via permease (no H+), encoded by UIU_RS07110.
- ATP [cytosol] + H2O [cytosol] + D-ribose [cytosol] => ADP [cytosol] + H+ [cytosol] + phosphate [cytosol] + D-ribose [extracellular space]. D-ribose transport out via ABC system, encoded by UIU_RS15375 and unknown genes.
- ATP [cytosol] + H2O [cytosol] + D-ribose [extracellular space] => ADP [cytosol] + H+ [cytosol] + phosphate [cytosol] + D-ribose [cytosol]. D-ribose transport via ABC system (EC 3.6.3.17), encoded by (UIU_RS15375 and unknown genes or UIU_RS15370.